Glycerophospholipid metabolism in Helicobacter pylori HUP B14 (part 1 of 2)
Subsystem of AGORA2 Helicobacter pylori HUP B14, a genome-scale metabolic model of Helicobacter pylori HUP B14, version 2.01. It holds 148 reactions and 32 genes.
Reactions are grouped by the subsystem they have in other AGORA2 strains.

1. S-adenosylhomocysteine nucleosidase (AHCYSNS), EC 3.2.2.9
   S-Adenosyl-L-homocysteine + Water => Adenine + S-Ribosyl-L-homocysteine  (cytoplasm)

2. 14-methyl-hexa-decanoyl-ACP[acyl-carrier-protein] transferase (AIHPDCOATA), EC 2.3.1.180
   14-methyl-hexa-decanoyl-ACP + Coenzyme A <=> acyl carrier protein + fa12coa,Anteiso-C17:0 CoA Anteisoheptadecanoyl-CoA  (cytoplasm)
   Genes: HPB14_RS00455 or WP_001198977.1
   MetaNetX MNXR53361

3. 2-methylbutanoyl-CoA[acyl-carrier-protein] transferase (2MBCOATA), EC 2.3.1.180
   2-methylbutanoyl-CoA(4-) + acyl carrier protein <=> 2-methylbutanoyl-ACP,2-methylbutyryl-ACP + Coenzyme A  (cytoplasm)
   Genes: WP_001198977.1 or HPB14_RS00455
   MetaNetX MNXR53357

4. 12-methyl-tetra-decanoyl-ACP[acyl-carrier-protein] transferase (AIPDCOATA), EC 2.3.1.180
   12-methyl-tetra-decanoyl-ACP + Coenzyme A <=> acyl carrier protein + fa4coa,Anteiso-C15:0 CoA Anteisopentadecanoyl-CoA  (cytoplasm)
   Genes: HPB14_RS00455 or WP_001198977.1
   MetaNetX MNXR53360

5. 2-methylpropionyl-CoA[acyl-carrier-protein] transferase (IBCOATA), EC 2.3.1.180
   acyl carrier protein + isobutyryl-CoA(4-) <=> 2-methylpropionyl-ACP,isobutyryl-ACP + Coenzyme A  (cytoplasm)
   Genes: HPB14_RS00455 or WP_001198977.1
   MetaNetX MNXR53359

6. 14-methyl-pentadecanoyl-ACP[acyl-carrier-protein] transferase (IHDCOATA), EC 2.3.1.180
   14-methyl-pentadecanoyl-ACP + Coenzyme A <=> acyl carrier protein + fa6coa,Iso-C16:0 CoA Isohexadecanoyl-CoA  (cytoplasm)
   Genes: WP_001198977.1 or HPB14_RS00455
   MetaNetX MNXR53365

7. 15-methyl-hexa-decanoyl-ACP[acyl-carrier-protein] transferase (IHPDCOATA), EC 2.3.1.180
   15-methyl-hexa-decanoyl-ACP + Coenzyme A <=> acyl carrier protein + fa11coa, Iso-C17:0 CoA Isoheptadecanoyl-CoA  (cytoplasm)
   Genes: HPB14_RS00455 or WP_001198977.1
   MetaNetX MNXR53363

8. 13-methyl-tetra-decanoyl-ACP[acyl-carrier-protein] transferase (IPDCOATA), EC 2.3.1.180
   13-methyl-tetra-decanoyl-ACP + Coenzyme A <=> acyl carrier protein + fa3coa,Iso-C15:0 CoA Isopentadecanoyl-CoA  (cytoplasm)
   Genes: HPB14_RS00455 or WP_001198977.1
   MetaNetX MNXR53362

9. 12-methyl-tridecanoyl-ACP[acyl-carrier-protein] transferase (ITDCOATA), EC 2.3.1.180
   12-methyl-tridecanoyl-ACP + Coenzyme A <=> acyl carrier protein + fa1coa,Iso-C14:0 CoA Isotetradecanoyl-CoA  (cytoplasm)
   Genes: WP_001198977.1 or HPB14_RS00455
   MetaNetX MNXR53364

10. 3-methylbutanoyl-CoA[acyl-carrier-protein] transferase (IVCOATA), EC 2.3.1.180
   acyl carrier protein + Isovaleryl-CoA <=> 3-methylbutanoyl-ACP,isovaleryl-ACP + Coenzyme A  (cytoplasm)
   Genes: WP_001198977.1 or HPB14_RS00455
   MetaNetX MNXR53358

11. Malonyl CoAacyl carrier protein S malonyltransferase (MACPMT)
   acyl carrier protein + Malonyl-CoA => Coenzyme A + Malonyl-[acyl-carrier protein]  (cytoplasm)
   Genes: HPB14_RS00455 or WP_001198977.1

12. hexadecanoyl-ACP[acyl-carrier-protein] transferase (PMTCOATA), EC 2.3.1.180
   Coenzyme A + Palmitoyl-ACP (n-C16:0ACP) <=> acyl carrier protein + Palmitoyl-CoA (n-C16:0CoA)  (cytoplasm)
   Genes: HPB14_RS00455 or WP_001198977.1
   MetaNetX MNXR78083

13. stearyl-ACP[acyl-carrier-protein] transferase (STCOATA), EC 2.3.1.180
   Coenzyme A + Octadecanoyl-ACP (n-C18:0ACP) <=> acyl carrier protein + Stearoyl-CoA (n-C18:0CoA)  (cytoplasm)
   Genes: WP_001198977.1 or HPB14_RS00455
   MetaNetX MNXR53368

14. tetradecanoyl-ACP[acyl-carrier-protein] transferase (TDCOATA), EC 2.3.1.180
   Coenzyme A + Myristoyl-ACP (n-C14:0ACP) <=> acyl carrier protein + Tetradecanoyl-CoA (n-C14:0CoA)  (cytoplasm)
   Genes: WP_001198977.1 or HPB14_RS00455
   MetaNetX MNXR53366

15. myristoyl-1-acylglycerol-3-phosphate O-acyltransferase (ACOAAGPAT140), EC 2.3.1.51
   1-tetradecanoyl-sn-glycerol 3-phosphate + Tetradecanoyl-CoA (n-C14:0CoA) => Coenzyme A + 1,2-ditetradecanoyl-sn-glycerol 3-phosphate  (cytoplasm)
   Genes: WP_000841275.1 or HPB14_RS06450
   MetaNetX MNXR94333

16. CDP-diacylglycerol synthetase (n-C14:0) (DASYN140), EC 2.7.7.41
   CTP + proton + 1,2-ditetradecanoyl-sn-glycerol 3-phosphate => CDP-1,2-ditetradecanoylglycerol + Diphosphate  (cytoplasm)
   Genes: HPB14_RS01060 or WP_000656967.1
   MetaNetX MNXR82152

17. CDP-Diacylglycerol pyrophostatase (n-C14:0) (CDAPPA140), EC 3.6.1.26
   CDP-1,2-ditetradecanoylglycerol + Water => CMP + 2 proton + 1,2-ditetradecanoyl-sn-glycerol 3-phosphate  (cytoplasm)
   Genes: HPB14_RS02340
   MetaNetX MNXR81884

18. Phosphatidylglycerol synthase (n-C14:0) (PGSA140), EC 2.7.8.5
   CDP-1,2-ditetradecanoylglycerol + Glycerol 3-phosphate => CMP + proton + Phosphatidylglycerophosphate (ditetradecanoyl, n-C14:0)  (cytoplasm)
   Genes: HPB14_RS02115 or WP_014658436.1
   MetaNetX MNXR69693

19. phosphatidylglycerol phosphate phosphatase (n-C14:0) (PGPP140), EC 3.1.3.27
   Water + Phosphatidylglycerophosphate (ditetradecanoyl, n-C14:0) => Phosphatidylglycerol (ditetradecanoyl, n-C14:0) + hydrogenphosphate  (cytoplasm)
   Genes: HPB14_RS02990 or WP_000357307.1
   MetaNetX MNXR94243

20. myristoyl-cardiolipin synthase (CLPNS140), EC 2.7.8.-
   2 Phosphatidylglycerol (ditetradecanoyl, n-C14:0) <=> cardiolipin (tetratetradecanoyl, n-C14:0) + Glycerol  (cytoplasm)
   Genes: HPB14_RS00935
   MetaNetX MNXR94338

21. palmitoyl-cardiolipin synthase (CLPNS160), EC 2.7.8.-
   2 Phosphatidylglycerol (dihexadecanoyl, n-C16:0) <=> cardiolipin (tetrahexadecanoyl, n-C16:0) + Glycerol  (cytoplasm)
   Genes: HPB14_RS00935
   MetaNetX MNXR80553

22. stearoyl-cardiolipin synthase (CLPNS180), EC 2.7.8.-
   2 Phosphatidylglycerol (dioctadecanoyl, n-C18:0) <=> cardiolipin (tetraoctadecanoyl, n-C18:0) + Glycerol  (cytoplasm)
   Genes: HPB14_RS00935
   MetaNetX MNXR80555

23. anteisopentadecanoyl-cardiolipin synthase (CLPNSAI15), EC 2.7.8.-
   2 Phosphatidylglycerol (12-methyl-tetradecanoyl, anteiso-C15) <=> cardiolipin (12-methyl-tetradecanoyl, anteiso-C15) + Glycerol  (cytoplasm)
   Genes: HPB14_RS00935
   MetaNetX MNXR80560

24. anteisoheptadecanoyl-cardiolipin synthase (CLPNSAI17), EC 2.7.8.-
   2 Phosphatidylglycerol (14-methyl-hexadecanoyl, anteiso-C17) <=> cardiolipin (14-methyl-hexadecanoyl, anteiso-C17) + Glycerol  (cytoplasm)
   Genes: HPB14_RS00935
   MetaNetX MNXR80557

25. isotetradecanoyl-cardiolipin synthase (CLPNSI14), EC 2.7.8.-
   2 Phosphatidylglycerol (12-methyltridecanoyl, iso-C14) <=> cardiolipin (12-methyl-tridecanoyl, iso-C14) + Glycerol  (cytoplasm)
   Genes: HPB14_RS00935
   MetaNetX MNXR80558

26. isopentadecanoyl-cardiolipin synthase (CLPNSI15), EC 2.7.8.-
   2 Phosphatidylglycerol (13-methyltetradecanoyl, iso-C15) <=> cardiolipin (13-methyl-tetradecanoyl, iso-C15) + Glycerol  (cytoplasm)
   Genes: HPB14_RS00935
   MetaNetX MNXR80559

27. isohexadecanoyl-cardiolipin synthase (CLPNSI16), EC 2.7.8.-
   2 Phosphatidylglycerol (14-methylpentadecanoyl, iso-C16) <=> cardiolipin (14-methyl-pentadecanoyl, iso-C16) + Glycerol  (cytoplasm)
   Genes: HPB14_RS00935
   MetaNetX MNXR80561

28. isoheptadecanoyl-cardiolipin synthase (CLPNSI17), EC 2.7.8.-
   2 Phosphatidylglycerol (15-methyl-hexadecanoyl, iso-C17) <=> cardiolipin (15-methyl-hexadecanoyl, iso-C17) + Glycerol  (cytoplasm)
   Genes: HPB14_RS00935
   MetaNetX MNXR80556

29. Phosphatidylserine syntase (n-C14:0) (PSSA140), EC 2.7.8.8
   CDP-1,2-ditetradecanoylglycerol + L-serine => CMP + proton + phosphatidylserine (ditetradecanoyl, n-C14:0)  (cytoplasm)
   Genes: HPB14_RS01835 or WP_001122190.1
   MetaNetX MNXR69813

30. Phosphatidylserine decarboxylase (n-C14:0) (PSD140), EC 4.1.1.65
   proton + phosphatidylserine (ditetradecanoyl, n-C14:0) => Carbon dioxide + phosphatidylethanolamine (ditetradecanoyl, n-C14:0)  (cytoplasm)
   Genes: WP_000226201.1
   MetaNetX MNXR69802

31. stearoyl-1-acylglycerol-3-phosphate O-acyltransferase (ACOAAGPAT180), EC 2.3.1.51
   1-octadecanoyl-sn-glycerol 3-phosphate + Stearoyl-CoA (n-C18:0CoA) => Coenzyme A + 1,2-dioctadecanoyl-sn-glycerol 3-phosphate  (cytoplasm)
   Genes: WP_000841275.1 or HPB14_RS06450
   MetaNetX MNXR94334

32. CDP-diacylglycerol synthetase (n-C18:0) (DASYN180), EC 2.7.7.41
   CTP + proton + 1,2-dioctadecanoyl-sn-glycerol 3-phosphate => CDP-1,2-dioctadecanoylglycerol + Diphosphate  (cytoplasm)
   Genes: HPB14_RS01060 or WP_000656967.1
   MetaNetX MNXR82154

33. CDP-Diacylglycerol pyrophostatase (n-C18:0) (CDAPPA180), EC 3.6.1.26
   CDP-1,2-dioctadecanoylglycerol + Water => CMP + 2 proton + 1,2-dioctadecanoyl-sn-glycerol 3-phosphate  (cytoplasm)
   Genes: HPB14_RS02340
   MetaNetX MNXR81886

34. Phosphatidylglycerol synthase (n-C18:0) (PGSA180), EC 2.7.8.5
   CDP-1,2-dioctadecanoylglycerol + Glycerol 3-phosphate => CMP + proton + Phosphatidylglycerophosphate (dioctadecanoyl, n-C18:0)  (cytoplasm)
   Genes: HPB14_RS02115 or WP_014658436.1
   MetaNetX MNXR69698

35. phosphatidylglycerol phosphate phosphatase (n-C18:0) (PGPP180), EC 3.1.3.27
   Water + Phosphatidylglycerophosphate (dioctadecanoyl, n-C18:0) => Phosphatidylglycerol (dioctadecanoyl, n-C18:0) + hydrogenphosphate  (cytoplasm)
   Genes: WP_000357307.1 or HPB14_RS02990
   MetaNetX MNXR69686

36. Phosphatidylserine syntase (n-C18:0) (PSSA180), EC 2.7.8.8
   CDP-1,2-dioctadecanoylglycerol + L-serine => CMP + proton + phosphatidylserine (dioctadecanoyl, n-C18:0)  (cytoplasm)
   Genes: HPB14_RS01835 or WP_001122190.1
   MetaNetX MNXR69817

37. Phosphatidylserine decarboxylase (n-C18:0) (PSD180), EC 4.1.1.65
   proton + phosphatidylserine (dioctadecanoyl, n-C18:0) => Carbon dioxide + phosphatidylethanolamine (dioctadecanoyl, n-C18:0)  (cytoplasm)
   Genes: WP_000226201.1
   MetaNetX MNXR69806

38. palmitoyl-1-acylglycerol-3-phosphate O-acyltransferase (ACOAAGPAT160), EC 2.3.1.51
   1-hexadecanoyl-sn-glycerol 3-phosphate + Palmitoyl-CoA (n-C16:0CoA) => Coenzyme A + 1,2-dihexadecanoyl-sn-glycerol 3-phosphate  (cytoplasm)
   Genes: HPB14_RS06450 or WP_000841275.1
   MetaNetX MNXR94332

39. CDP-diacylglycerol synthetase (n-C16:0) (DASYN160), EC 2.7.7.41
   CTP + proton + 1,2-dihexadecanoyl-sn-glycerol 3-phosphate => CDP-1,2-dihexadecanoylglycerol + Diphosphate  (cytoplasm)
   Genes: WP_000656967.1 or HPB14_RS01060
   MetaNetX MNXR82153

40. CDP-Diacylglycerol pyrophostatase (n-C16:0) (CDAPPA160), EC 3.6.1.26
   CDP-1,2-dihexadecanoylglycerol + Water => CMP + 2 proton + 1,2-dihexadecanoyl-sn-glycerol 3-phosphate  (cytoplasm)
   Genes: HPB14_RS02340
   MetaNetX MNXR81885

41. Phosphatidylglycerol synthase (n-C16:0) (PGSA160), EC 2.7.8.5
   CDP-1,2-dihexadecanoylglycerol + Glycerol 3-phosphate => CMP + proton + Phosphatidylglycerophosphate (dihexadecanoyl, n-C16:0)  (cytoplasm)
   Genes: WP_014658436.1 or HPB14_RS02115
   MetaNetX MNXR69695

42. phosphatidylglycerol phosphate phosphatase (n-C16:0) (PGPP160), EC 3.1.3.27
   Water + Phosphatidylglycerophosphate (dihexadecanoyl, n-C16:0) => Phosphatidylglycerol (dihexadecanoyl, n-C16:0) + hydrogenphosphate  (cytoplasm)
   Genes: HPB14_RS02990 or WP_000357307.1
   MetaNetX MNXR69683

43. Phosphatidylserine syntase (n-C16:0) (PSSA160), EC 2.7.8.8
   CDP-1,2-dihexadecanoylglycerol + L-serine => CMP + proton + phosphatidylserine (dihexadecanoyl, n-C16:0)  (cytoplasm)
   Genes: HPB14_RS01835 or WP_001122190.1
   MetaNetX MNXR69815

44. Phosphatidylserine decarboxylase (n-C16:0) (PSD160), EC 4.1.1.65
   proton + phosphatidylserine (dihexadecanoyl, n-C16:0) => Carbon dioxide + phosphatidylethanolamine (dihexadecanoyl, n-C16:0)  (cytoplasm)
   Genes: WP_000226201.1
   MetaNetX MNXR69804

45. isotetradecanoyl-1-acylglycerol-3-phosphate O-acyltransferase (ACOAAGPATI14), EC 2.3.1.51
   1-isotetradecanoyl-sn-glycerol 3-phosphate (12-methyl-tridecanoyl, iso-C14) + fa1coa,Iso-C14:0 CoA Isotetradecanoyl-CoA => Coenzyme A + proton + 1,2-diisotetradecanoyl-sn-glycerol 3-phosphate (12-methyl-tridecanoyl, iso-C14)  (cytoplasm)
   Genes: HPB14_RS06450 or WP_000841275.1
   MetaNetX MNXR28673

46. isotetradecanoyl-phosphatidate cytidylyltransferase (DASYNI14), EC 2.7.7.41
   CTP + proton + 1,2-diisotetradecanoyl-sn-glycerol 3-phosphate (12-methyl-tridecanoyl, iso-C14) => CDP-1,2-diisotetradecanoylglycerol (12-methyl-tridecanoyl, iso-C14) + Diphosphate  (cytoplasm)
   Genes: WP_000656967.1 or HPB14_RS01060
   MetaNetX MNXR80503

47. isotetradecanoyl-CDPdiacylglycerolsn-glycerol-3-phosphate 3-phosphatidyltransferase (PGSAI14), EC 2.7.8.5
   CDP-1,2-diisotetradecanoylglycerol (12-methyl-tridecanoyl, iso-C14) + Glycerol 3-phosphate => CMP + proton + Phosphatidylglycerophosphate (12-methyltridecanoyl, iso-C14)  (cytoplasm)
   Genes: WP_014658436.1 or HPB14_RS02115
   MetaNetX MNXR28718

48. isotetradecanoyl-Phosphatidylglycerophosphate phosphohydrolase (PGPPI14), EC 3.1.3.27
   Water + Phosphatidylglycerophosphate (12-methyltridecanoyl, iso-C14) => Phosphatidylglycerol (12-methyltridecanoyl, iso-C14) + hydrogenphosphate  (cytoplasm)
   Genes: WP_000357307.1 or HPB14_RS02990
   MetaNetX MNXR28724

49. isotetradecanoyl-CDPdiacylglycerol-serine O-phosphatidyltransferase (PSSAI14), EC 2.7.8.8
   CDP-1,2-diisotetradecanoylglycerol (12-methyl-tridecanoyl, iso-C14) + L-serine => CMP + proton + Phosphatidylserine (12-methyl-tridecanoyl, iso-C14)  (cytoplasm)
   Genes: HPB14_RS01835 or WP_001122190.1
   MetaNetX MNXR28685

50. isotetradecanoyl-phosphatidylserine decarboxylase (PSDI14), EC 4.1.1.65
   proton + Phosphatidylserine (12-methyl-tridecanoyl, iso-C14) => Carbon dioxide + Phosphatidylethanolamine (12-methyl-tridecanoyl, iso-C14)  (cytoplasm)
   Genes: WP_000226201.1
   MetaNetX MNXR28691

51. isotetradecanoyl-glycerol-3-phosphate O-acyltransferase (G3PATI14), EC 2.3.1.15
   Glycerol 3-phosphate + proton + fa1coa,Iso-C14:0 CoA Isotetradecanoyl-CoA => 1-isotetradecanoyl-sn-glycerol 3-phosphate (12-methyl-tridecanoyl, iso-C14) + Coenzyme A  (cytoplasm)
   Genes: WP_001874782.1 or (HPB14_RS07215 and HPB14_RS00990)
   MetaNetX MNXR28664

52. isopentadecanoyl-1-acylglycerol-3-phosphate O-acyltransferase (ACOAAGPATI15), EC 2.3.1.51
   1-isopentadecanoyl-sn-glycerol 3-phosphate (13-methyl-tetradecanoyl, iso-C15) + fa3coa,Iso-C15:0 CoA Isopentadecanoyl-CoA => Coenzyme A + proton + 1,2-diisopentadecanoyl-sn-glycerol 3-phosphate (13-methyl-tetradecanoyl, iso-C15)  (cytoplasm)
   Genes: HPB14_RS06450 or WP_000841275.1
   MetaNetX MNXR28674

53. isopentadecanoyl-phosphatidate cytidylyltransferase (DASYNI15), EC 2.7.7.41
   CTP + proton + 1,2-diisopentadecanoyl-sn-glycerol 3-phosphate (13-methyl-tetradecanoyl, iso-C15) => CDP-1,2-diisopentadecanoylglycerol (13-methyl-tetradecanoyl, iso-C15) + Diphosphate  (cytoplasm)
   Genes: WP_000656967.1 or HPB14_RS01060
   MetaNetX MNXR80504

54. isopentadecanoyl-CDPdiacylglycerolsn-glycerol-3-phosphate 3-phosphatidyltransferase (PGSAI15), EC 2.7.8.5
   CDP-1,2-diisopentadecanoylglycerol (13-methyl-tetradecanoyl, iso-C15) + Glycerol 3-phosphate => CMP + proton + Phosphatidylglycerophosphate (13-methyltetradecanoyl, iso-C15)  (cytoplasm)
   Genes: HPB14_RS02115 or WP_014658436.1
   MetaNetX MNXR28719

55. isopentadecanoyl-Phosphatidylglycerophosphate phosphohydrolase (PGPPI15), EC 3.1.3.27
   Water + Phosphatidylglycerophosphate (13-methyltetradecanoyl, iso-C15) => Phosphatidylglycerol (13-methyltetradecanoyl, iso-C15) + hydrogenphosphate  (cytoplasm)
   Genes: HPB14_RS02990 or WP_000357307.1
   MetaNetX MNXR28725

56. isopentadecanoyl-CDPdiacylglycerol-serine O-phosphatidyltransferase (PSSAI15), EC 2.7.8.8
   CDP-1,2-diisopentadecanoylglycerol (13-methyl-tetradecanoyl, iso-C15) + L-serine => CMP + proton + Phosphatidylserine (13-methyl-tetradecanoyl, iso-C15)  (cytoplasm)
   Genes: HPB14_RS01835 or WP_001122190.1
   MetaNetX MNXR28686

57. isopentadecanoyl-phosphatidylserine decarboxylase (PSDI15), EC 4.1.1.65
   proton + Phosphatidylserine (13-methyl-tetradecanoyl, iso-C15) => Carbon dioxide + Phosphatidylethanolamine (13-methyl-tetradecanoyl, iso-C15)  (cytoplasm)
   Genes: WP_000226201.1
   MetaNetX MNXR28692

58. isopentadecanoyl-glycerol-3-phosphate O-acyltransferase (G3PATI15), EC 2.3.1.15
   Glycerol 3-phosphate + proton + fa3coa,Iso-C15:0 CoA Isopentadecanoyl-CoA => 1-isopentadecanoyl-sn-glycerol 3-phosphate (13-methyl-tetradecanoyl, iso-C15) + Coenzyme A  (cytoplasm)
   Genes: WP_001874782.1 or (HPB14_RS07215 and HPB14_RS00990)
   MetaNetX MNXR28665

59. isoheptadecanoyl-1-acylglycerol-3-phosphate O-acyltransferase (ACOAAGPATI17), EC 2.3.1.51
   1-isoheptadecanoyl-sn-glycerol 3-phosphate (15-methyl-hexadecanoyl, iso-C17) + fa11coa, Iso-C17:0 CoA Isoheptadecanoyl-CoA => Coenzyme A + 1,2-diisoheptadecanoyl-sn-glycerol 3-phosphate (15-methyl-hexadecanoyl, iso-C17)  (cytoplasm)
   Genes: WP_000841275.1 or HPB14_RS06450
   MetaNetX MNXR28672

60. isoheptadecanoyl-phosphatidate cytidylyltransferase (DASYNI17), EC 2.7.7.41
   CTP + proton + 1,2-diisoheptadecanoyl-sn-glycerol 3-phosphate (15-methyl-hexadecanoyl, iso-C17) => CDP-1,2-diisoheptadecanoylglycerol (15-methyl-hexadecanoyl, iso-C17) + Diphosphate  (cytoplasm)
   Genes: WP_000656967.1 or HPB14_RS01060
   MetaNetX MNXR80501

61. isoheptadecanoyl-CDPdiacylglycerolsn-glycerol-3-phosphate 3-phosphatidyltransferase (PGSAI17), EC 2.7.8.5
   CDP-1,2-diisoheptadecanoylglycerol (15-methyl-hexadecanoyl, iso-C17) + Glycerol 3-phosphate => CMP + proton + Phosphatidylglycerophosphate (15-methyl-hexadecanoyl, iso-C17)  (cytoplasm)
   Genes: WP_014658436.1 or HPB14_RS02115
   MetaNetX MNXR28716

62. isoheptadecanoyl-Phosphatidylglycerophosphate phosphohydrolase (PGPPI17), EC 3.1.3.27
   Water + Phosphatidylglycerophosphate (15-methyl-hexadecanoyl, iso-C17) => Phosphatidylglycerol (15-methyl-hexadecanoyl, iso-C17) + hydrogenphosphate  (cytoplasm)
   Genes: WP_000357307.1 or HPB14_RS02990
   MetaNetX MNXR28722

63. isoheptadecanoyl-CDPdiacylglycerol-serine O-phosphatidyltransferase (PSSAI17), EC 2.7.8.8
   CDP-1,2-diisoheptadecanoylglycerol (15-methyl-hexadecanoyl, iso-C17) + L-serine => CMP + proton + Phosphatidylserine (15-methyl-hexadecanoyl, iso-C17)  (cytoplasm)
   Genes: HPB14_RS01835 or WP_001122190.1
   MetaNetX MNXR28683

64. isoheptadecanoyl-phosphatidylserine decarboxylase (PSDI17), EC 4.1.1.65
   proton + Phosphatidylserine (15-methyl-hexadecanoyl, iso-C17) => Carbon dioxide + Phosphatidylethanolamine (15-methyl-hexadecanoyl, iso-C17)  (cytoplasm)
   Genes: WP_000226201.1
   MetaNetX MNXR28689

65. isoheptadecanoyl-glycerol-3-phosphate O-acyltransferase (G3PATI17), EC 2.3.1.15
   Glycerol 3-phosphate + fa11coa, Iso-C17:0 CoA Isoheptadecanoyl-CoA => 1-isoheptadecanoyl-sn-glycerol 3-phosphate (15-methyl-hexadecanoyl, iso-C17) + Coenzyme A  (cytoplasm)
   Genes: WP_001874782.1 or (HPB14_RS07215 and HPB14_RS00990)
   MetaNetX MNXR28662

66. isohexadecanoyl-1-acylglycerol-3-phosphate O-acyltransferase (ACOAAGPATI16), EC 2.3.1.51
   1-isohexadecanoyl-sn-glycerol 3-phosphate (14-methyl-pentadecanoyl, iso-C16) + fa6coa,Iso-C16:0 CoA Isohexadecanoyl-CoA => Coenzyme A + proton + 1,2-diisohexadecanoyl-sn-glycerol 3-phosphate (14-methyl-pentadecanoyl, iso-C16)  (cytoplasm)
   Genes: WP_000841275.1 or HPB14_RS06450
   MetaNetX MNXR28676

67. isohexadecanoyl-phosphatidate cytidylyltransferase (DASYNI16), EC 2.7.7.41
   CTP + proton + 1,2-diisohexadecanoyl-sn-glycerol 3-phosphate (14-methyl-pentadecanoyl, iso-C16) => CDP-1,2-diisohexadecanoylglycerol (14-methyl-pentadecanoyl, iso-C16) + Diphosphate  (cytoplasm)
   Genes: WP_000656967.1 or HPB14_RS01060
   MetaNetX MNXR80506

68. isohexadecanoyl-CDPdiacylglycerolsn-glycerol-3-phosphate 3-phosphatidyltransferase (PGSAI16), EC 2.7.8.5
   CDP-1,2-diisohexadecanoylglycerol (14-methyl-pentadecanoyl, iso-C16) + Glycerol 3-phosphate => CMP + proton + Phosphatidylglycerophosphate (14-methylpentadecanoyl, iso-C16)  (cytoplasm)
   Genes: HPB14_RS02115 or WP_014658436.1
   MetaNetX MNXR28721

69. isohexadecanoyl-Phosphatidylglycerophosphate phosphohydrolase (PGPPI16), EC 3.1.3.27
   Water + Phosphatidylglycerophosphate (14-methylpentadecanoyl, iso-C16) => Phosphatidylglycerol (14-methylpentadecanoyl, iso-C16) + hydrogenphosphate  (cytoplasm)
   Genes: WP_000357307.1 or HPB14_RS02990
   MetaNetX MNXR28727

70. isohexadecanoyl-CDPdiacylglycerol-serine O-phosphatidyltransferase (PSSAI16), EC 2.7.8.8
   CDP-1,2-diisohexadecanoylglycerol (14-methyl-pentadecanoyl, iso-C16) + L-serine => CMP + proton + Phosphatidylserine (14-methyl-pentadecanoyl, iso-C16)  (cytoplasm)
   Genes: HPB14_RS01835 or WP_001122190.1
   MetaNetX MNXR28688

71. isohexadecanoyl-phosphatidylserine decarboxylase (PSDI16), EC 4.1.1.65
   proton + Phosphatidylserine (14-methyl-pentadecanoyl, iso-C16) => Carbon dioxide + Phosphatidylethanolamine (14-methyl-pentadecanoyl, iso-C16)  (cytoplasm)
   Genes: WP_000226201.1
   MetaNetX MNXR28694

72. isohexadecanoyl-glycerol-3-phosphate O-acyltransferase (G3PATI16), EC 2.3.1.15
   Glycerol 3-phosphate + proton + fa6coa,Iso-C16:0 CoA Isohexadecanoyl-CoA => 1-isohexadecanoyl-sn-glycerol 3-phosphate (14-methyl-pentadecanoyl, iso-C16) + Coenzyme A  (cytoplasm)
   Genes: WP_001874782.1 or (HPB14_RS00990 and HPB14_RS07215)
   MetaNetX MNXR28667

73. anteisopentadecanoyl-1-acylglycerol-3-phosphate O-acyltransferase (ACOAAGPATAI15), EC 2.3.1.51
   1-anteisopentadecanoyl-sn-glycerol 3-phosphate (12-methyl-tetradecanoyl, anteiso-C15) + fa4coa,Anteiso-C15:0 CoA Anteisopentadecanoyl-CoA => Coenzyme A + proton + 1,2-dianteisopentadecanoyl-sn-glycerol 3-phosphate (12-methyl-tetradecanoyl, anteiso-C15)  (cytoplasm)
   Genes: WP_000841275.1 or HPB14_RS06450
   MetaNetX MNXR28675

74. anteisopentadecanoyl-phosphatidate cytidylyltransferase (DASYNAI15), EC 2.7.7.41
   CTP + proton + 1,2-dianteisopentadecanoyl-sn-glycerol 3-phosphate (12-methyl-tetradecanoyl, anteiso-C15) => CDP-1,2-dianteisopentadecanoylglycerol (12-methyl-tetradecanoyl, anteiso-C15) + Diphosphate  (cytoplasm)
   Genes: WP_000656967.1 or HPB14_RS01060
   MetaNetX MNXR80505